Methane metabolism in Staphylococcus saprophyticus
Subsystem of 29385.324 (emmamglass/PATHGENN), a genome-scale metabolic model of Staphylococcus saprophyticus. It holds 12 reactions and 14 genes.
The model file names no subsystems; reactions are grouped by the subsystem or pathway that their identifiers have in BiGG, VMH, KEGG or MetaCyc, so a group may be only a fragment of its pathway.
The model names genes by KEGG entries, such as mmil:sm9_2187. These are probably homologs, not this organism's own genes.

1. D-Arabino-Hex-3-Ulose-6-Phosphate Isomerase, EC 5.3.1.27
   D-arabino-6-Phospho-hex-3-ulose ⇌ D-fructose-6-phosphate  (cytosol)
   Genes: mmil:sm9_2187 or ssp:SSP2147 or ssp:SSP1618

2. Fructose-1,6-Bisphosphatase, Putative / D-Fructose-1,6-Bisphosphate 1-Phosphohydrolase, Putative / Fbpase, Putative, EC 3.1.3.11
   D-fructose-1,6-bisphosphate + H2O ⇌ Phosphate + D-fructose-6-phosphate  (cytosol)
   Genes: ssp:SSP0398

3. Phosphofructokinase, EC 2.7.1.11
   ATP + D-fructose-6-phosphate ⇌ ADP + H+ + D-fructose-1,6-bisphosphate  (cytosol)
   Genes: seqo:SE1039_15180

4. Fructose-Bisphosphate Aldolase, Putative, EC 4.1.2.13
   Glycerone-phosphate + Glyceraldehyde3-phosphate ⇌ D-fructose-1,6-bisphosphate  (cytosol)
   Genes: ssp:SSP0191 or ssp:SSP0759

5. RXN-2962, EC 1.-.-.-, 1.1.1.284
   S-(Hydroxymethyl)glutathione + NAD ⇌ S-Formylglutathione + NADH + H+  (cytosol)
   Genes: ssp:SSP1623

6. S-FORMYLGLUTATHIONE-HYDROLASE-RXN, EC 3.1.2.12
   H2O + S-Formylglutathione ⇌ GSH + Formate + H+  (cytosol)
   Genes: pln:Plano_1676

7. rxn07849, EC 1.2.99.5
   Formylmethanofuran + H2O ⇌ Methanofuran + Formate  (cytosol)
   Genes: mhi:Mhar_0798

8. 5,10-methylenetetrahydromethanopterin:glycine hydroxymethyltransferase, EC 2.1.2.-, 2.1.2.1
   H4MPT + L-Serine ⇌ 5,10-Methylenetetrahydromethanopterin + H2O + Glycine  (cytosol)
   Genes: ssp:SSP0771

9. (2S)-Lactyl-2-Diphospho-5'-Guanosine:7,8-Didemethyl-8-Hydroxy-5-Deazariboflavin Lactylphosphotransferase, EC 2.7.8.28
   7,8-didemethyl-8-hydroxy-5-deazariboflavin + lactyl-(2)-diphospho-(5')-guanosine → 10-[(2S,3S,4R)-5-{[(1S)-1-carboxylatoethyl phosphonato]oxy}-2,3,4-trihydroxypentyl]-8-hydroxy- 2,4-dioxo-2H,3H,4H,10H-pyrimido[4,5-b]quinolin-3-ide + H+ + GMP  (cytosol)
   Genes: mfv:Mfer_0319

10. L-glutamate:coenzyme F420-0 ligase (GDP-forming), EC 6.3.2.31
   10-[(2S,3S,4R)-5-{[(1S)-1-carboxylatoethyl phosphonato]oxy}-2,3,4-trihydroxypentyl]-8-hydroxy- 2,4-dioxo-2H,3H,4H,10H-pyrimido[4,5-b]quinolin-3-ide + L-Glutamate + GTP → Coenzyme F420-1 + Phosphate + GDP + H+  (cytosol)
   Genes: kphy:AOZ06_48155

11. L-glutamate:coenzyme F420-1 ligase (GDP-forming), EC 6.3.2.34
   Coenzyme F420-1 + L-Glutamate + GTP → GDP + Coenzyme F420 + Phosphate + H+  (cytosol)
   Genes: kphy:AOZ06_48155

12. Methylamine:L-glutamate N-methyltransferase, EC 2.1.1.21
   Methanamine + L-Glutamate ⇌ N-Methyl-L-glutamate + NH3  (cytosol)
   Genes: gah:GAH_01669